SRR22360831_bin.3 (ParkinsonLab/Chicken_microbiome): 1,3-dimethylbenzene degradation to 3-methylbenzoate
Organism: an organism or community that the file does not name
6 reactions and 2 genes.
The model file names no subsystems; reactions are grouped by the subsystem or pathway that their identifiers have in BiGG, VMH, KEGG or MetaCyc, so a group may be only a fragment of its pathway.

reaction | equation | compartment | EC | gene rule | PMID
4-hydroxybenzaldehyde:NAD+ oxidoreductase | H2O + NAD + p-Hydroxybenzaldehyde ⇌ 2 H+ + NADH + 4-Hydroxybenzoate | cytosol | 1.2.1.28 | k141_103231_2213_747 | -
Benzaldehyde:NAD+ oxidoreductase | H2O + NAD + Benzaldehyde ⇌ 2 H+ + NADH + Benzoate | cytosol | 1.2.1.28 | k141_103231_2213_747 | -
p-Methylbenzaldehyde:NADP+ oxidoreductase | H2O + NADP + p-Tolualdehyde ⇌ 2 H+ + NADPH + Toluate | cytosol | 1.2.1.7 | k141_103231_2213_747 or k141_8208_1783_710 | -
rxn03934 | H2O + NADP + o-Tolualdehyde ⇌ 2 H+ + NADPH + o-Toluate | cytosol | 1.2.1.7 | k141_103231_2213_747 or k141_8208_1783_710 | -
rxn03935 | H2O + NADP + m-Tolualdehyde ⇌ 2 H+ + NADPH + m-toluate | cytosol | 1.2.1.7 | k141_103231_2213_747 or k141_8208_1783_710 | -
3-hydroxybenzaldehyde:NAD+ oxidoreductase | H2O + NAD + 3-Hydroxybenzaldehyde ⇌ 2 H+ + NADH + 3-Hydroxybenzoate | cytosol | 1.2.1.28 | k141_103231_2213_747 | -